Fatty acid metabolism - Winslowiella toletana
KEGG pathway eto01212
Organism: Winslowiella toletana (Prokaryotes > Bacteria > Enterobacteria > Winslowiella)
Projected from a reference pathway through KEGG orthologs, so not all of it need apply to this organism.
Class: Pathway map

Fatty acid biosynthesis, elongation (module M00083, complete in this genome):
Step 1: Acetyl-[acyl-carrier protein] + Malonyl-[acyl-carrier protein] => Acetoacetyl-[acp]. Acetyl-[acyl-carrier protein] + Malonyl-[acyl-carrier protein] <=> Acetoacetyl-[acp] + CO2 + Acyl-carrier protein (R04355, EC 2.3.1.179, 2.3.1.41). Catalysed by 3-oxoacyl-[acyl-carrier-protein] synthase I: RIN69_09130, fabB (RIN69_15775); 3-oxoacyl-[acyl-carrier-protein] synthase II: RIN69_00290, RIN69_09145, fabF (RIN69_09445).
Step 2: Acetoacetyl-[acp] => (3R)-3-Hydroxybutanoyl-[acyl-carrier protein]. (3R)-3-Hydroxybutanoyl-[acyl-carrier protein] + NADP+ <=> Acetoacetyl-[acp] + NADPH + H+ (R04533, EC 1.1.1.100). Catalysed by 3-oxoacyl-[acyl-carrier protein] reductase: RIN69_00275, RIN69_08840, RIN69_09140, fabG (RIN69_09435).
Step 3: (3R)-3-Hydroxybutanoyl-[acyl-carrier protein] => But-2-enoyl-[acyl-carrier protein]. (3R)-3-Hydroxybutanoyl-[acyl-carrier protein] <=> But-2-enoyl-[acyl-carrier protein] + H2O (R04428, EC 4.2.1.59). Catalysed by 3-hydroxyacyl-[acyl-carrier protein] dehydratase / trans-2-decenoyl-[acyl-carrier protein] isomerase: fabA (RIN69_08445); 3-hydroxyacyl-[acyl-carrier-protein] dehydratase: fabZ (RIN69_04600).
Step 4: But-2-enoyl-[acyl-carrier protein] => Butyryl-[acp]. Butyryl-[acp] + NAD+ <=> But-2-enoyl-[acyl-carrier protein] + NADH + H+ (R04429, EC 1.3.1.9). Catalysed by enoyl-[acyl-carrier protein] reductase I: fabI (RIN69_12335). Alternatively: Butyryl-[acp] + NADP+ <=> But-2-enoyl-[acyl-carrier protein] + NADPH + H+ (R04430, EC 1.3.1.10). Catalysed by enoyl-[acyl-carrier protein] reductase I: fabI.
Step 5: Butyryl-[acp] + Malonyl-[acyl-carrier protein] => 3-Oxohexanoyl-[acp]. Butyryl-[acp] + Malonyl-[acyl-carrier protein] <=> 3-Oxohexanoyl-[acp] + CO2 + Acyl-carrier protein (R04952, EC 2.3.1.179, 2.3.1.41). Catalysed by 3-oxoacyl-[acyl-carrier-protein] synthase I: RIN69_09130, fabB; 3-oxoacyl-[acyl-carrier-protein] synthase II: RIN69_00290, RIN69_09145, fabF.
Step 6: 3-Oxohexanoyl-[acp] => (3R)-3-Hydroxyhexanoyl-[acyl-carrier protein]. (3R)-3-Hydroxyhexanoyl-[acyl-carrier protein] + NADP+ <=> 3-Oxohexanoyl-[acp] + NADPH + H+ (R04953, EC 1.1.1.100). Catalysed by 3-oxoacyl-[acyl-carrier protein] reductase: RIN69_00275, RIN69_08840, RIN69_09140, fabG.
Step 7: (3R)-3-Hydroxyhexanoyl-[acyl-carrier protein] => trans-Hex-2-enoyl-[acp]. (3R)-3-Hydroxyhexanoyl-[acyl-carrier protein] <=> trans-Hex-2-enoyl-[acp] + H2O (R04954, EC 4.2.1.59). Catalysed by 3-hydroxyacyl-[acyl-carrier protein] dehydratase / trans-2-decenoyl-[acyl-carrier protein] isomerase: fabA; 3-hydroxyacyl-[acyl-carrier-protein] dehydratase: fabZ.
Step 8: trans-Hex-2-enoyl-[acp] => Hexanoyl-[acp]. Hexanoyl-[acp] + NAD+ <=> trans-Hex-2-enoyl-[acp] + NADH + H+ (R04955, EC 1.3.1.9). Catalysed by enoyl-[acyl-carrier protein] reductase I: fabI. Alternatively: Hexanoyl-[acp] + NADP+ <=> trans-Hex-2-enoyl-[acp] + NADPH + H+ (R04956, EC 1.3.1.10). Catalysed by enoyl-[acyl-carrier protein] reductase I: fabI.
Step 9: Hexanoyl-[acp] + Malonyl-[acyl-carrier protein] => 3-Oxooctanoyl-[acp]. Hexanoyl-[acp] + Malonyl-[acyl-carrier protein] <=> 3-Oxooctanoyl-[acp] + CO2 + Acyl-carrier protein (R04957, EC 2.3.1.179, 2.3.1.41). Catalysed by 3-oxoacyl-[acyl-carrier-protein] synthase I: RIN69_09130, fabB; 3-oxoacyl-[acyl-carrier-protein] synthase II: RIN69_00290, RIN69_09145, fabF.
Step 10: 3-Oxooctanoyl-[acp] => (3R)-3-Hydroxyoctanoyl-[acyl-carrier protein]. (3R)-3-Hydroxyoctanoyl-[acyl-carrier protein] + NADP+ <=> 3-Oxooctanoyl-[acp] + NADPH + H+ (R04536, EC 1.1.1.100). Catalysed by 3-oxoacyl-[acyl-carrier protein] reductase: RIN69_00275, RIN69_08840, RIN69_09140, fabG.
Step 11: (3R)-3-Hydroxyoctanoyl-[acyl-carrier protein] => trans-Oct-2-enoyl-[acp]. (3R)-3-Hydroxyoctanoyl-[acyl-carrier protein] <=> trans-Oct-2-enoyl-[acp] + H2O (R04537, EC 4.2.1.59). Catalysed by 3-hydroxyacyl-[acyl-carrier protein] dehydratase / trans-2-decenoyl-[acyl-carrier protein] isomerase: fabA; 3-hydroxyacyl-[acyl-carrier-protein] dehydratase: fabZ.
Step 12: trans-Oct-2-enoyl-[acp] => Octanoyl-[acp]. Octanoyl-[acp] + NAD+ <=> trans-Oct-2-enoyl-[acp] + NADH + H+ (R04958, EC 1.3.1.9). Catalysed by enoyl-[acyl-carrier protein] reductase I: fabI. Alternatively: Octanoyl-[acp] + NADP+ <=> trans-Oct-2-enoyl-[acp] + NADPH + H+ (R04959, EC 1.3.1.10). Catalysed by enoyl-[acyl-carrier protein] reductase I: fabI.
Step 13: Octanoyl-[acp] + Malonyl-[acyl-carrier protein] => 3-Oxodecanoyl-[acp]. Octanoyl-[acp] + Malonyl-[acyl-carrier protein] <=> 3-Oxodecanoyl-[acp] + CO2 + Acyl-carrier protein (R04960, EC 2.3.1.179, 2.3.1.41). Catalysed by 3-oxoacyl-[acyl-carrier-protein] synthase I: RIN69_09130, fabB; 3-oxoacyl-[acyl-carrier-protein] synthase II: RIN69_00290, RIN69_09145, fabF.
Step 14: 3-Oxodecanoyl-[acp] => (3R)-3-Hydroxydecanoyl-[acyl-carrier protein]. (3R)-3-Hydroxydecanoyl-[acyl-carrier protein] + NADP+ <=> 3-Oxodecanoyl-[acp] + NADPH (R04534, EC 1.1.1.100). Catalysed by 3-oxoacyl-[acyl-carrier protein] reductase: RIN69_00275, RIN69_08840, RIN69_09140, fabG.
Step 15: (3R)-3-Hydroxydecanoyl-[acyl-carrier protein] => trans-Dec-2-enoyl-[acp]. (3R)-3-Hydroxydecanoyl-[acyl-carrier protein] <=> trans-Dec-2-enoyl-[acp] + H2O (R04535, EC 4.2.1.59). Catalysed by 3-hydroxyacyl-[acyl-carrier protein] dehydratase / trans-2-decenoyl-[acyl-carrier protein] isomerase: fabA; 3-hydroxyacyl-[acyl-carrier-protein] dehydratase: fabZ.
Step 16: trans-Dec-2-enoyl-[acp] => Decanoyl-[acp]. Decanoyl-[acp] + NAD+ <=> trans-Dec-2-enoyl-[acp] + NADH + H+ (R04961, EC 1.3.1.9). Catalysed by enoyl-[acyl-carrier protein] reductase I: fabI. Alternatively: Decanoyl-[acp] + NADP+ <=> trans-Dec-2-enoyl-[acp] + NADPH + H+ (R04962, EC 1.3.1.10). Catalysed by enoyl-[acyl-carrier protein] reductase I: fabI.
Step 17: Decanoyl-[acp] + Malonyl-[acyl-carrier protein] => 3-Oxododecanoyl-[acp]. Decanoyl-[acp] + Malonyl-[acyl-carrier protein] <=> 3-Oxododecanoyl-[acp] + CO2 + Acyl-carrier protein (R04963, EC 2.3.1.179, 2.3.1.41). Catalysed by 3-oxoacyl-[acyl-carrier-protein] synthase I: RIN69_09130, fabB; 3-oxoacyl-[acyl-carrier-protein] synthase II: RIN69_00290, RIN69_09145, fabF.
Step 18: 3-Oxododecanoyl-[acp] => (3R)-3-Hydroxydodecanoyl-[acyl-carrier protein]. (3R)-3-Hydroxydodecanoyl-[acyl-carrier protein] + NADP+ <=> 3-Oxododecanoyl-[acp] + NADPH + H+ (R04964, EC 1.1.1.100). Catalysed by 3-oxoacyl-[acyl-carrier protein] reductase: RIN69_00275, RIN69_08840, RIN69_09140, fabG.
Step 19: (3R)-3-Hydroxydodecanoyl-[acyl-carrier protein] => trans-Dodec-2-enoyl-[acp]. (3R)-3-Hydroxydodecanoyl-[acyl-carrier protein] <=> trans-Dodec-2-enoyl-[acp] + H2O (R04965, EC 4.2.1.59). Catalysed by 3-hydroxyacyl-[acyl-carrier protein] dehydratase / trans-2-decenoyl-[acyl-carrier protein] isomerase: fabA; 3-hydroxyacyl-[acyl-carrier-protein] dehydratase: fabZ.
Step 20: trans-Dodec-2-enoyl-[acp] => Dodecanoyl-[acyl-carrier protein]. Dodecanoyl-[acyl-carrier protein] + NAD+ <=> trans-Dodec-2-enoyl-[acp] + NADH + H+ (R04724, EC 1.3.1.9). Catalysed by enoyl-[acyl-carrier protein] reductase I: fabI. Alternatively: Dodecanoyl-[acyl-carrier protein] + NADP+ <=> trans-Dodec-2-enoyl-[acp] + NADPH + H+ (R04725, EC 1.3.1.10). Catalysed by enoyl-[acyl-carrier protein] reductase I: fabI.
Step 21: Dodecanoyl-[acyl-carrier protein] + Malonyl-[acyl-carrier protein] => 3-Oxotetradecanoyl-[acp]. Dodecanoyl-[acyl-carrier protein] + Malonyl-[acyl-carrier protein] <=> 3-Oxotetradecanoyl-[acp] + CO2 + Acyl-carrier protein (R04726, EC 2.3.1.179, 2.3.1.41). Catalysed by 3-oxoacyl-[acyl-carrier-protein] synthase I: RIN69_09130, fabB; 3-oxoacyl-[acyl-carrier-protein] synthase II: RIN69_00290, RIN69_09145, fabF.
Step 22: 3-Oxotetradecanoyl-[acp] => (3R)-3-Hydroxytetradecanoyl-[acyl-carrier protein]. (3R)-3-Hydroxytetradecanoyl-[acyl-carrier protein] + NADP+ <=> 3-Oxotetradecanoyl-[acp] + NADPH + H+ (R04566, EC 1.1.1.100). Catalysed by 3-oxoacyl-[acyl-carrier protein] reductase: RIN69_00275, RIN69_08840, RIN69_09140, fabG.
Step 23: (3R)-3-Hydroxytetradecanoyl-[acyl-carrier protein] => trans-Tetradec-2-enoyl-[acp]. (3R)-3-Hydroxytetradecanoyl-[acyl-carrier protein] <=> trans-Tetradec-2-enoyl-[acp] + H2O (R04568, EC 4.2.1.59). Catalysed by 3-hydroxyacyl-[acyl-carrier protein] dehydratase / trans-2-decenoyl-[acyl-carrier protein] isomerase: fabA; 3-hydroxyacyl-[acyl-carrier-protein] dehydratase: fabZ.
Step 24: trans-Tetradec-2-enoyl-[acp] => Tetradecanoyl-[acp]. Tetradecanoyl-[acp] + NAD+ <=> trans-Tetradec-2-enoyl-[acp] + NADH + H+ (R04966, EC 1.3.1.9). Catalysed by enoyl-[acyl-carrier protein] reductase I: fabI. Alternatively: Tetradecanoyl-[acp] + NADP+ <=> trans-Tetradec-2-enoyl-[acp] + NADPH + H+ (R04967, EC 1.3.1.10). Catalysed by enoyl-[acyl-carrier protein] reductase I: fabI.
Step 25: Tetradecanoyl-[acp] + Malonyl-[acyl-carrier protein] => 3-Oxohexadecanoyl-[acp]. Tetradecanoyl-[acp] + Malonyl-[acyl-carrier protein] <=> 3-Oxohexadecanoyl-[acp] + CO2 + Acyl-carrier protein (R04968, EC 2.3.1.179, 2.3.1.41). Catalysed by 3-oxoacyl-[acyl-carrier-protein] synthase I: RIN69_09130, fabB; 3-oxoacyl-[acyl-carrier-protein] synthase II: RIN69_00290, RIN69_09145, fabF.
Step 26: 3-Oxohexadecanoyl-[acp] => (3R)-3-Hydroxypalmitoyl-[acyl-carrier protein]. (3R)-3-Hydroxypalmitoyl-[acyl-carrier protein] + NADP+ <=> 3-Oxohexadecanoyl-[acp] + NADPH + H+ (R04543, EC 1.1.1.100). Catalysed by 3-oxoacyl-[acyl-carrier protein] reductase: RIN69_00275, RIN69_08840, RIN69_09140, fabG.
Step 27: (3R)-3-Hydroxypalmitoyl-[acyl-carrier protein] => trans-Hexadec-2-enoyl-[acp]. (3R)-3-Hydroxypalmitoyl-[acyl-carrier protein] <=> trans-Hexadec-2-enoyl-[acp] + H2O (R04544, EC 4.2.1.59). Catalysed by 3-hydroxyacyl-[acyl-carrier protein] dehydratase / trans-2-decenoyl-[acyl-carrier protein] isomerase: fabA; 3-hydroxyacyl-[acyl-carrier-protein] dehydratase: fabZ.
Step 28: trans-Hexadec-2-enoyl-[acp] => Hexadecanoyl-[acp]. Hexadecanoyl-[acp] + NAD+ <=> trans-Hexadec-2-enoyl-[acp] + NADH + H+ (R04969, EC 1.3.1.9). Catalysed by enoyl-[acyl-carrier protein] reductase I: fabI. Alternatively: Hexadecanoyl-[acp] + NADP+ <=> trans-Hexadec-2-enoyl-[acp] + NADPH + H+ (R04970, EC 1.3.1.10). Catalysed by enoyl-[acyl-carrier protein] reductase I: fabI.

beta-Oxidation (module M00087, complete in this genome):
Step 1: Palmitoyl-CoA => trans-Hexadec-2-enoyl-CoA. Palmitoyl-CoA + FAD <=> trans-Hexadec-2-enoyl-CoA + FADH2 (R01279, EC 1.3.99.-). Catalysed by acyl-CoA dehydrogenase: fadE (RIN69_04980).
Step 2: trans-Hexadec-2-enoyl-CoA <=> (S)-3-Hydroxyhexadecanoyl-CoA. (S)-3-Hydroxyhexadecanoyl-CoA <=> trans-Hexadec-2-enoyl-CoA + H2O (R04738, EC 4.2.1.17). Catalysed by 3-hydroxyacyl-CoA dehydrogenase / enoyl-CoA hydratase / 3-hydroxybutyryl-CoA epimerase: fadJ (RIN69_15825); 3-hydroxyacyl-CoA dehydrogenase / enoyl-CoA hydratase / 3-hydroxybutyryl-CoA epimerase / enoyl-CoA isomerase: fadB (RIN69_21125).
Step 3: (S)-3-Hydroxyhexadecanoyl-CoA <=> 3-Oxopalmitoyl-CoA. (S)-3-Hydroxyhexadecanoyl-CoA + NAD+ <=> 3-Oxopalmitoyl-CoA + NADH + H+ (R04737, EC 1.1.1.35). Catalysed by 3-hydroxyacyl-CoA dehydrogenase / enoyl-CoA hydratase / 3-hydroxybutyryl-CoA epimerase: fadJ; 3-hydroxyacyl-CoA dehydrogenase / enoyl-CoA hydratase / 3-hydroxybutyryl-CoA epimerase / enoyl-CoA isomerase: fadB.
Step 4: 3-Oxopalmitoyl-CoA <=> Tetradecanoyl-CoA + Acetyl-CoA. Tetradecanoyl-CoA + Acetyl-CoA <=> CoA + 3-Oxopalmitoyl-CoA (R03991, EC 2.3.1.16). Catalysed by acetyl-CoA acyltransferase: fadI (RIN69_15830), fadA (RIN69_21130).
Step 5: Tetradecanoyl-CoA => trans-Tetradec-2-enoyl-CoA. Tetradecanoyl-CoA + FAD <=> trans-Tetradec-2-enoyl-CoA + FADH2 (R03990, EC 1.3.99.-). Catalysed by acyl-CoA dehydrogenase: fadE.
Step 6: trans-Tetradec-2-enoyl-CoA <=> (S)-3-Hydroxytetradecanoyl-CoA. (S)-3-Hydroxytetradecanoyl-CoA <=> trans-Tetradec-2-enoyl-CoA + H2O (R04740, EC 4.2.1.17). Catalysed by 3-hydroxyacyl-CoA dehydrogenase / enoyl-CoA hydratase / 3-hydroxybutyryl-CoA epimerase: fadJ; 3-hydroxyacyl-CoA dehydrogenase / enoyl-CoA hydratase / 3-hydroxybutyryl-CoA epimerase / enoyl-CoA isomerase: fadB.
Step 7: (S)-3-Hydroxytetradecanoyl-CoA <=> 3-Oxotetradecanoyl-CoA. (S)-3-Hydroxytetradecanoyl-CoA + NAD+ <=> 3-Oxotetradecanoyl-CoA + NADH (R04739, EC 1.1.1.35). Catalysed by 3-hydroxyacyl-CoA dehydrogenase / enoyl-CoA hydratase / 3-hydroxybutyryl-CoA epimerase: fadJ; 3-hydroxyacyl-CoA dehydrogenase / enoyl-CoA hydratase / 3-hydroxybutyryl-CoA epimerase / enoyl-CoA isomerase: fadB.
Step 8: 3-Oxotetradecanoyl-CoA <=> Lauroyl-CoA + Acetyl-CoA. Lauroyl-CoA + Acetyl-CoA <=> CoA + 3-Oxotetradecanoyl-CoA (R03858, EC 2.3.1.16). Catalysed by acetyl-CoA acyltransferase: fadI, fadA.
Step 9: Lauroyl-CoA => 2-trans-Dodecenoyl-CoA. Lauroyl-CoA + FAD <=> 2-trans-Dodecenoyl-CoA + FADH2 (R03857, EC 1.3.99.-). Catalysed by acyl-CoA dehydrogenase: fadE.
Step 10: 2-trans-Dodecenoyl-CoA <=> (S)-3-Hydroxydodecanoyl-CoA. (S)-3-Hydroxydodecanoyl-CoA <=> 2-trans-Dodecenoyl-CoA + H2O (R04170, EC 4.2.1.17). Catalysed by 3-hydroxyacyl-CoA dehydrogenase / enoyl-CoA hydratase / 3-hydroxybutyryl-CoA epimerase: fadJ; 3-hydroxyacyl-CoA dehydrogenase / enoyl-CoA hydratase / 3-hydroxybutyryl-CoA epimerase / enoyl-CoA isomerase: fadB.
Step 11: (S)-3-Hydroxydodecanoyl-CoA <=> 3-Oxododecanoyl-CoA. (S)-3-Hydroxydodecanoyl-CoA + NAD+ <=> 3-Oxododecanoyl-CoA + NADH + H+ (R04741, EC 1.1.1.35). Catalysed by 3-hydroxyacyl-CoA dehydrogenase / enoyl-CoA hydratase / 3-hydroxybutyryl-CoA epimerase: fadJ; 3-hydroxyacyl-CoA dehydrogenase / enoyl-CoA hydratase / 3-hydroxybutyryl-CoA epimerase / enoyl-CoA isomerase: fadB.
Step 12: 3-Oxododecanoyl-CoA <=> Decanoyl-CoA + Acetyl-CoA. Decanoyl-CoA + Acetyl-CoA <=> CoA + 3-Oxododecanoyl-CoA (R04742, EC 2.3.1.16). Catalysed by acetyl-CoA acyltransferase: fadI, fadA.
Step 13: Decanoyl-CoA => trans-Dec-2-enoyl-CoA. Decanoyl-CoA + FAD <=> trans-Dec-2-enoyl-CoA + FADH2 (R04754, EC 1.3.99.-). Catalysed by acyl-CoA dehydrogenase: fadE.
Step 14: trans-Dec-2-enoyl-CoA <=> (S)-Hydroxydecanoyl-CoA. (S)-Hydroxydecanoyl-CoA <=> trans-Dec-2-enoyl-CoA + H2O (R04744, EC 4.2.1.17). Catalysed by 3-hydroxyacyl-CoA dehydrogenase / enoyl-CoA hydratase / 3-hydroxybutyryl-CoA epimerase: fadJ; 3-hydroxyacyl-CoA dehydrogenase / enoyl-CoA hydratase / 3-hydroxybutyryl-CoA epimerase / enoyl-CoA isomerase: fadB.
Step 15: (S)-Hydroxydecanoyl-CoA <=> 3-Oxodecanoyl-CoA. Reaction R04743. No gene is listed for this step.
Step 16: 3-Oxodecanoyl-CoA <=> Octanoyl-CoA + Acetyl-CoA. Octanoyl-CoA + Acetyl-CoA <=> CoA + 3-Oxodecanoyl-CoA (R03778, EC 2.3.1.16). Catalysed by acetyl-CoA acyltransferase: fadI, fadA.
Step 17: Octanoyl-CoA => trans-Oct-2-enoyl-CoA. Octanoyl-CoA + FAD <=> trans-Oct-2-enoyl-CoA + FADH2 (R03777, EC 1.3.99.-). Catalysed by acyl-CoA dehydrogenase: fadE.
Step 18: trans-Oct-2-enoyl-CoA <=> (S)-3-Hydroxyoctanoyl-CoA. (S)-3-Hydroxyoctanoyl-CoA <=> trans-Oct-2-enoyl-CoA + H2O (R04746, EC 4.2.1.17). Catalysed by 3-hydroxyacyl-CoA dehydrogenase / enoyl-CoA hydratase / 3-hydroxybutyryl-CoA epimerase: fadJ; 3-hydroxyacyl-CoA dehydrogenase / enoyl-CoA hydratase / 3-hydroxybutyryl-CoA epimerase / enoyl-CoA isomerase: fadB.
Step 19: (S)-3-Hydroxyoctanoyl-CoA <=> 3-Oxooctanoyl-CoA. (S)-3-Hydroxyoctanoyl-CoA + NAD+ <=> 3-Oxooctanoyl-CoA + NADH + H+ (R04745, EC 1.1.1.35). Catalysed by 3-hydroxyacyl-CoA dehydrogenase / enoyl-CoA hydratase / 3-hydroxybutyryl-CoA epimerase: fadJ; 3-hydroxyacyl-CoA dehydrogenase / enoyl-CoA hydratase / 3-hydroxybutyryl-CoA epimerase / enoyl-CoA isomerase: fadB.
Step 20: 3-Oxooctanoyl-CoA <=> Hexanoyl-CoA + Acetyl-CoA. Hexanoyl-CoA + Acetyl-CoA <=> CoA + 3-Oxooctanoyl-CoA (R04747, EC 2.3.1.16). Catalysed by acetyl-CoA acyltransferase: fadI, fadA.
Step 21: Hexanoyl-CoA => trans-Hex-2-enoyl-CoA. Hexanoyl-CoA + FAD <=> trans-Hex-2-enoyl-CoA + FADH2 (R04751, EC 1.3.99.-). Catalysed by acyl-CoA dehydrogenase: fadE.
Step 22: trans-Hex-2-enoyl-CoA <=> (S)-Hydroxyhexanoyl-CoA. (S)-Hydroxyhexanoyl-CoA <=> trans-Hex-2-enoyl-CoA + H2O (R04749, EC 4.2.1.17). Catalysed by 3-hydroxyacyl-CoA dehydrogenase / enoyl-CoA hydratase / 3-hydroxybutyryl-CoA epimerase: fadJ; 3-hydroxyacyl-CoA dehydrogenase / enoyl-CoA hydratase / 3-hydroxybutyryl-CoA epimerase / enoyl-CoA isomerase: fadB.
Step 23: (S)-Hydroxyhexanoyl-CoA <=> 3-Oxohexanoyl-CoA. (S)-Hydroxyhexanoyl-CoA + NAD+ <=> 3-Oxohexanoyl-CoA + NADH + H+ (R04748, EC 1.1.1.35). Catalysed by 3-hydroxyacyl-CoA dehydrogenase / enoyl-CoA hydratase / 3-hydroxybutyryl-CoA epimerase: fadJ; 3-hydroxyacyl-CoA dehydrogenase / enoyl-CoA hydratase / 3-hydroxybutyryl-CoA epimerase / enoyl-CoA isomerase: fadB.
Step 24: 3-Oxohexanoyl-CoA <=> Butanoyl-CoA + Acetyl-CoA. Acetyl-CoA + Butanoyl-CoA <=> CoA + 3-Oxohexanoyl-CoA (R01177, EC 2.3.1.16). Catalysed by acetyl-CoA acyltransferase: fadI, fadA.
Step 25: Butanoyl-CoA <=> Crotonoyl-CoA. Butanoyl-CoA + FAD <=> FADH2 + Crotonoyl-CoA (R01175, EC 1.3.99.-). Catalysed by acyl-CoA dehydrogenase: fadE.
Step 26: Crotonoyl-CoA <=> (S)-3-Hydroxybutanoyl-CoA. (S)-3-Hydroxybutanoyl-CoA <=> Crotonoyl-CoA + H2O (R03026, EC 4.2.1.17). Catalysed by 3-hydroxyacyl-CoA dehydrogenase / enoyl-CoA hydratase / 3-hydroxybutyryl-CoA epimerase: fadJ; 3-hydroxyacyl-CoA dehydrogenase / enoyl-CoA hydratase / 3-hydroxybutyryl-CoA epimerase / enoyl-CoA isomerase: fadB.
Step 27: (S)-3-Hydroxybutanoyl-CoA <=> Acetoacetyl-CoA. (S)-3-Hydroxybutanoyl-CoA + NAD+ <=> Acetoacetyl-CoA + NADH + H+ (R01975, EC 1.1.1.35). Catalysed by 3-hydroxyacyl-CoA dehydrogenase / enoyl-CoA hydratase / 3-hydroxybutyryl-CoA epimerase: fadJ; 3-hydroxyacyl-CoA dehydrogenase / enoyl-CoA hydratase / 3-hydroxybutyryl-CoA epimerase / enoyl-CoA isomerase: fadB.
Step 28: Acetoacetyl-CoA <=> Acetyl-CoA. 2 Acetyl-CoA <=> CoA + Acetoacetyl-CoA (R00238, EC 2.3.1.16). Catalysed by acetyl-CoA acyltransferase: fadI, fadA.

Fatty acid biosynthesis, initiation (module M00082, complete in this genome):
Step 1: Acetyl-CoA => Malonyl-CoA. ATP + Acetyl-CoA + HCO3- <=> ADP + Orthophosphate + Malonyl-CoA (R00742, EC 6.4.1.2). Catalysed by acetyl-CoA carboxylase, biotin carboxylase subunit: accC (RIN69_02235); acetyl-CoA carboxylase carboxyl transferase subunit alpha: accA (RIN69_04625); acetyl-CoA carboxylase carboxyl transferase subunit beta: accD (RIN69_15690); acetyl-CoA carboxylase biotin carboxyl carrier protein: accB (RIN69_02240).
Step 2: Malonyl-CoA => Malonyl-[acyl-carrier protein]. Malonyl-CoA + Acyl-carrier protein <=> CoA + Malonyl-[acyl-carrier protein] (R01626, EC 2.3.1.39). Catalysed by [acyl-carrier-protein] S-malonyltransferase: RIN69_08900, fabD (RIN69_09430).
Step 3: From the substrate of step 1: Acetyl-CoA => Acetyl-[acyl-carrier protein]. Reaction R01624. No gene is listed for this step.
Step 4: Acetyl-[acyl-carrier protein] + Malonyl-[acyl-carrier protein] => Acetoacetyl-[acp]. Reaction R04355 (RIN69_09130, fabB, RIN69_00290, RIN69_09145, fabF), as in step 1 of module M00083.
Alternative to steps 3-4: Acetyl-CoA + Malonyl-[acyl-carrier protein] => Acetoacetyl-[acp]. Acetyl-CoA + Malonyl-[acyl-carrier protein] <=> Acetoacetyl-[acp] + CoA + CO2 (R10707, EC 2.3.1.180). Catalysed by 3-oxoacyl-[acyl-carrier-protein] synthase III: RIN69_06295, RIN69_09425.

Further reactions:
Hexadecanoic acid => Palmitoyl-CoA. ATP + Hexadecanoic acid + CoA <=> AMP + Palmitoyl-CoA + Diphosphate (R01280, EC 6.2.1.3). Catalysed by long-chain-fatty-acid---CoA ligase: fadD (RIN69_12900).
Hexadecanoyl-[acp] => 3-Oxostearoyl-[acp]. Hexadecanoyl-[acp] + Malonyl-[acyl-carrier protein] <=> 3-Oxostearoyl-[acp] + Acyl-carrier protein + CO2 (R07762, EC 2.3.1.179, 2.3.1.41). Catalysed by 3-oxoacyl-[acyl-carrier-protein] synthase I: RIN69_09130, fabB; 3-oxoacyl-[acyl-carrier-protein] synthase II: RIN69_00290, RIN69_09145, fabF.
3-Oxostearoyl-[acp] => (3R)-3-Hydroxyoctadecanoyl-[acyl-carrier protein]. 3-Oxostearoyl-[acp] + NADPH + H+ <=> (3R)-3-Hydroxyoctadecanoyl-[acyl-carrier protein] + NADP+ (R07763, EC 1.1.1.100). Catalysed by 3-oxoacyl-[acyl-carrier protein] reductase: RIN69_00275, RIN69_08840, RIN69_09140, fabG.
(3R)-3-Hydroxyoctadecanoyl-[acyl-carrier protein] => (2E)-Octadecenoyl-[acp]. (3R)-3-Hydroxyoctadecanoyl-[acyl-carrier protein] <=> (2E)-Octadecenoyl-[acp] + H2O (R07764, EC 2.3.1.-, 4.2.1.-). Catalysed by 3-hydroxyacyl-[acyl-carrier-protein] dehydratase: fabZ.
(2E)-Octadecenoyl-[acp] => Octadecanoyl-[acyl-carrier protein]. (2E)-Octadecenoyl-[acp] + NADH + H+ <=> Octadecanoyl-[acyl-carrier protein] + NAD+ (R07765, EC 1.3.1.9). Catalysed by enoyl-[acyl-carrier protein] reductase I: fabI.

Modules complete in this genome:
beta-Oxidation, acyl-CoA synthesis (M00086)
Fatty acid biosynthesis, initiation (M00082)
Fatty acid biosynthesis, elongation (M00083)
beta-Oxidation (M00087)
